Pathway: Fatty acid metabolism - Aureimonas sp. AU20
KEGG pathway aua01212
Organism: Aureimonas sp. AU20 (Prokaryotes > Bacteria > Alphaproteobacteria > Aureimonas)
Derived from the reference map by orthology, which does not show that the pathway is active here.
Class: Pathway map

Fatty acid biosynthesis, elongation (module M00083, complete in this genome):
1) Acetyl-[acyl-carrier protein] + Malonyl-[acyl-carrier protein] => Acetoacetyl-[acp]. Acetyl-[acyl-carrier protein] + Malonyl-[acyl-carrier protein] <=> Acetoacetyl-[acp] + CO2 + Acyl-carrier protein (R04355, EC 2.3.1.179, 2.3.1.41). Catalysed by 3-oxoacyl-[acyl-carrier-protein] synthase I: M673_00055; 3-oxoacyl-[acyl-carrier-protein] synthase II: M673_13055, M673_14140, M673_14145.
2) Acetoacetyl-[acp] => (3R)-3-Hydroxybutanoyl-[acyl-carrier protein]. (3R)-3-Hydroxybutanoyl-[acyl-carrier protein] + NADP+ <=> Acetoacetyl-[acp] + NADPH + H+ (R04533, EC 1.1.1.100). Catalysed by 3-oxoacyl-[acyl-carrier protein] reductase: M673_00830, M673_04110, M673_06415, M673_13065, M673_22095.
3) (3R)-3-Hydroxybutanoyl-[acyl-carrier protein] => But-2-enoyl-[acyl-carrier protein]. (3R)-3-Hydroxybutanoyl-[acyl-carrier protein] <=> But-2-enoyl-[acyl-carrier protein] + H2O (R04428, EC 4.2.1.59). Catalysed by 3-hydroxyacyl-[acyl-carrier protein] dehydratase / trans-2-decenoyl-[acyl-carrier protein] isomerase: M673_00050; 3-hydroxyacyl-[acyl-carrier-protein] dehydratase: M673_11160.
4) But-2-enoyl-[acyl-carrier protein] => Butyryl-[acp]. Butyryl-[acp] + NAD+ <=> But-2-enoyl-[acyl-carrier protein] + NADH + H+ (R04429, EC 1.3.1.9). Catalysed by enoyl-[acyl-carrier protein] reductase I: M673_00060, M673_09640. Alternatively: Butyryl-[acp] + NADP+ <=> But-2-enoyl-[acyl-carrier protein] + NADPH + H+ (R04430, EC 1.3.1.10). Catalysed by enoyl-[acyl-carrier protein] reductase I: M673_00060, M673_09640.
5) Butyryl-[acp] + Malonyl-[acyl-carrier protein] => 3-Oxohexanoyl-[acp]. Butyryl-[acp] + Malonyl-[acyl-carrier protein] <=> 3-Oxohexanoyl-[acp] + CO2 + Acyl-carrier protein (R04952, EC 2.3.1.179, 2.3.1.41). Catalysed by 3-oxoacyl-[acyl-carrier-protein] synthase I: M673_00055; 3-oxoacyl-[acyl-carrier-protein] synthase II: M673_13055, M673_14140, M673_14145.
6) 3-Oxohexanoyl-[acp] => (3R)-3-Hydroxyhexanoyl-[acyl-carrier protein]. (3R)-3-Hydroxyhexanoyl-[acyl-carrier protein] + NADP+ <=> 3-Oxohexanoyl-[acp] + NADPH + H+ (R04953, EC 1.1.1.100). Catalysed by 3-oxoacyl-[acyl-carrier protein] reductase: M673_00830, M673_04110, M673_06415, M673_13065, M673_22095.
7) (3R)-3-Hydroxyhexanoyl-[acyl-carrier protein] => trans-Hex-2-enoyl-[acp]. (3R)-3-Hydroxyhexanoyl-[acyl-carrier protein] <=> trans-Hex-2-enoyl-[acp] + H2O (R04954, EC 4.2.1.59). Catalysed by 3-hydroxyacyl-[acyl-carrier protein] dehydratase / trans-2-decenoyl-[acyl-carrier protein] isomerase: M673_00050; 3-hydroxyacyl-[acyl-carrier-protein] dehydratase: M673_11160.
8) trans-Hex-2-enoyl-[acp] => Hexanoyl-[acp]. Hexanoyl-[acp] + NAD+ <=> trans-Hex-2-enoyl-[acp] + NADH + H+ (R04955, EC 1.3.1.9). Catalysed by enoyl-[acyl-carrier protein] reductase I: M673_00060, M673_09640. Alternatively: Hexanoyl-[acp] + NADP+ <=> trans-Hex-2-enoyl-[acp] + NADPH + H+ (R04956, EC 1.3.1.10). Catalysed by enoyl-[acyl-carrier protein] reductase I: M673_00060, M673_09640.
9) Hexanoyl-[acp] + Malonyl-[acyl-carrier protein] => 3-Oxooctanoyl-[acp]. Hexanoyl-[acp] + Malonyl-[acyl-carrier protein] <=> 3-Oxooctanoyl-[acp] + CO2 + Acyl-carrier protein (R04957, EC 2.3.1.179, 2.3.1.41). Catalysed by 3-oxoacyl-[acyl-carrier-protein] synthase I: M673_00055; 3-oxoacyl-[acyl-carrier-protein] synthase II: M673_13055, M673_14140, M673_14145.
10) 3-Oxooctanoyl-[acp] => (3R)-3-Hydroxyoctanoyl-[acyl-carrier protein]. (3R)-3-Hydroxyoctanoyl-[acyl-carrier protein] + NADP+ <=> 3-Oxooctanoyl-[acp] + NADPH + H+ (R04536, EC 1.1.1.100). Catalysed by 3-oxoacyl-[acyl-carrier protein] reductase: M673_00830, M673_04110, M673_06415, M673_13065, M673_22095.
11) (3R)-3-Hydroxyoctanoyl-[acyl-carrier protein] => trans-Oct-2-enoyl-[acp]. (3R)-3-Hydroxyoctanoyl-[acyl-carrier protein] <=> trans-Oct-2-enoyl-[acp] + H2O (R04537, EC 4.2.1.59). Catalysed by 3-hydroxyacyl-[acyl-carrier protein] dehydratase / trans-2-decenoyl-[acyl-carrier protein] isomerase: M673_00050; 3-hydroxyacyl-[acyl-carrier-protein] dehydratase: M673_11160.
12) trans-Oct-2-enoyl-[acp] => Octanoyl-[acp]. Octanoyl-[acp] + NAD+ <=> trans-Oct-2-enoyl-[acp] + NADH + H+ (R04958, EC 1.3.1.9). Catalysed by enoyl-[acyl-carrier protein] reductase I: M673_00060, M673_09640. Alternatively: Octanoyl-[acp] + NADP+ <=> trans-Oct-2-enoyl-[acp] + NADPH + H+ (R04959, EC 1.3.1.10). Catalysed by enoyl-[acyl-carrier protein] reductase I: M673_00060, M673_09640.
13) Octanoyl-[acp] + Malonyl-[acyl-carrier protein] => 3-Oxodecanoyl-[acp]. Octanoyl-[acp] + Malonyl-[acyl-carrier protein] <=> 3-Oxodecanoyl-[acp] + CO2 + Acyl-carrier protein (R04960, EC 2.3.1.179, 2.3.1.41). Catalysed by 3-oxoacyl-[acyl-carrier-protein] synthase I: M673_00055; 3-oxoacyl-[acyl-carrier-protein] synthase II: M673_13055, M673_14140, M673_14145.
14) 3-Oxodecanoyl-[acp] => (3R)-3-Hydroxydecanoyl-[acyl-carrier protein]. (3R)-3-Hydroxydecanoyl-[acyl-carrier protein] + NADP+ <=> 3-Oxodecanoyl-[acp] + NADPH (R04534, EC 1.1.1.100). Catalysed by 3-oxoacyl-[acyl-carrier protein] reductase: M673_00830, M673_04110, M673_06415, M673_13065, M673_22095.
15) (3R)-3-Hydroxydecanoyl-[acyl-carrier protein] => trans-Dec-2-enoyl-[acp]. (3R)-3-Hydroxydecanoyl-[acyl-carrier protein] <=> trans-Dec-2-enoyl-[acp] + H2O (R04535, EC 4.2.1.59). Catalysed by 3-hydroxyacyl-[acyl-carrier protein] dehydratase / trans-2-decenoyl-[acyl-carrier protein] isomerase: M673_00050; 3-hydroxyacyl-[acyl-carrier-protein] dehydratase: M673_11160.
16) trans-Dec-2-enoyl-[acp] => Decanoyl-[acp]. Decanoyl-[acp] + NAD+ <=> trans-Dec-2-enoyl-[acp] + NADH + H+ (R04961, EC 1.3.1.9). Catalysed by enoyl-[acyl-carrier protein] reductase I: M673_00060, M673_09640. Alternatively: Decanoyl-[acp] + NADP+ <=> trans-Dec-2-enoyl-[acp] + NADPH + H+ (R04962, EC 1.3.1.10). Catalysed by enoyl-[acyl-carrier protein] reductase I: M673_00060, M673_09640.
17) Decanoyl-[acp] + Malonyl-[acyl-carrier protein] => 3-Oxododecanoyl-[acp]. Decanoyl-[acp] + Malonyl-[acyl-carrier protein] <=> 3-Oxododecanoyl-[acp] + CO2 + Acyl-carrier protein (R04963, EC 2.3.1.179, 2.3.1.41). Catalysed by 3-oxoacyl-[acyl-carrier-protein] synthase I: M673_00055; 3-oxoacyl-[acyl-carrier-protein] synthase II: M673_13055, M673_14140, M673_14145.
18) 3-Oxododecanoyl-[acp] => (3R)-3-Hydroxydodecanoyl-[acyl-carrier protein]. (3R)-3-Hydroxydodecanoyl-[acyl-carrier protein] + NADP+ <=> 3-Oxododecanoyl-[acp] + NADPH + H+ (R04964, EC 1.1.1.100). Catalysed by 3-oxoacyl-[acyl-carrier protein] reductase: M673_00830, M673_04110, M673_06415, M673_13065, M673_22095.
19) (3R)-3-Hydroxydodecanoyl-[acyl-carrier protein] => trans-Dodec-2-enoyl-[acp]. (3R)-3-Hydroxydodecanoyl-[acyl-carrier protein] <=> trans-Dodec-2-enoyl-[acp] + H2O (R04965, EC 4.2.1.59). Catalysed by 3-hydroxyacyl-[acyl-carrier protein] dehydratase / trans-2-decenoyl-[acyl-carrier protein] isomerase: M673_00050; 3-hydroxyacyl-[acyl-carrier-protein] dehydratase: M673_11160.
20) trans-Dodec-2-enoyl-[acp] => Dodecanoyl-[acyl-carrier protein]. Dodecanoyl-[acyl-carrier protein] + NAD+ <=> trans-Dodec-2-enoyl-[acp] + NADH + H+ (R04724, EC 1.3.1.9). Catalysed by enoyl-[acyl-carrier protein] reductase I: M673_00060, M673_09640. Alternatively: Dodecanoyl-[acyl-carrier protein] + NADP+ <=> trans-Dodec-2-enoyl-[acp] + NADPH + H+ (R04725, EC 1.3.1.10). Catalysed by enoyl-[acyl-carrier protein] reductase I: M673_00060, M673_09640.
21) Dodecanoyl-[acyl-carrier protein] + Malonyl-[acyl-carrier protein] => 3-Oxotetradecanoyl-[acp]. Dodecanoyl-[acyl-carrier protein] + Malonyl-[acyl-carrier protein] <=> 3-Oxotetradecanoyl-[acp] + CO2 + Acyl-carrier protein (R04726, EC 2.3.1.179, 2.3.1.41). Catalysed by 3-oxoacyl-[acyl-carrier-protein] synthase I: M673_00055; 3-oxoacyl-[acyl-carrier-protein] synthase II: M673_13055, M673_14140, M673_14145.
22) 3-Oxotetradecanoyl-[acp] => (3R)-3-Hydroxytetradecanoyl-[acyl-carrier protein]. (3R)-3-Hydroxytetradecanoyl-[acyl-carrier protein] + NADP+ <=> 3-Oxotetradecanoyl-[acp] + NADPH + H+ (R04566, EC 1.1.1.100). Catalysed by 3-oxoacyl-[acyl-carrier protein] reductase: M673_00830, M673_04110, M673_06415, M673_13065, M673_22095.
23) (3R)-3-Hydroxytetradecanoyl-[acyl-carrier protein] => trans-Tetradec-2-enoyl-[acp]. (3R)-3-Hydroxytetradecanoyl-[acyl-carrier protein] <=> trans-Tetradec-2-enoyl-[acp] + H2O (R04568, EC 4.2.1.59). Catalysed by 3-hydroxyacyl-[acyl-carrier protein] dehydratase / trans-2-decenoyl-[acyl-carrier protein] isomerase: M673_00050; 3-hydroxyacyl-[acyl-carrier-protein] dehydratase: M673_11160.
24) trans-Tetradec-2-enoyl-[acp] => Tetradecanoyl-[acp]. Tetradecanoyl-[acp] + NAD+ <=> trans-Tetradec-2-enoyl-[acp] + NADH + H+ (R04966, EC 1.3.1.9). Catalysed by enoyl-[acyl-carrier protein] reductase I: M673_00060, M673_09640. Alternatively: Tetradecanoyl-[acp] + NADP+ <=> trans-Tetradec-2-enoyl-[acp] + NADPH + H+ (R04967, EC 1.3.1.10). Catalysed by enoyl-[acyl-carrier protein] reductase I: M673_00060, M673_09640.
25) Tetradecanoyl-[acp] + Malonyl-[acyl-carrier protein] => 3-Oxohexadecanoyl-[acp]. Tetradecanoyl-[acp] + Malonyl-[acyl-carrier protein] <=> 3-Oxohexadecanoyl-[acp] + CO2 + Acyl-carrier protein (R04968, EC 2.3.1.179, 2.3.1.41). Catalysed by 3-oxoacyl-[acyl-carrier-protein] synthase I: M673_00055; 3-oxoacyl-[acyl-carrier-protein] synthase II: M673_13055, M673_14140, M673_14145.
26) 3-Oxohexadecanoyl-[acp] => (3R)-3-Hydroxypalmitoyl-[acyl-carrier protein]. (3R)-3-Hydroxypalmitoyl-[acyl-carrier protein] + NADP+ <=> 3-Oxohexadecanoyl-[acp] + NADPH + H+ (R04543, EC 1.1.1.100). Catalysed by 3-oxoacyl-[acyl-carrier protein] reductase: M673_00830, M673_04110, M673_06415, M673_13065, M673_22095.
27) (3R)-3-Hydroxypalmitoyl-[acyl-carrier protein] => trans-Hexadec-2-enoyl-[acp]. (3R)-3-Hydroxypalmitoyl-[acyl-carrier protein] <=> trans-Hexadec-2-enoyl-[acp] + H2O (R04544, EC 4.2.1.59). Catalysed by 3-hydroxyacyl-[acyl-carrier protein] dehydratase / trans-2-decenoyl-[acyl-carrier protein] isomerase: M673_00050; 3-hydroxyacyl-[acyl-carrier-protein] dehydratase: M673_11160.
28) trans-Hexadec-2-enoyl-[acp] => Hexadecanoyl-[acp]. Hexadecanoyl-[acp] + NAD+ <=> trans-Hexadec-2-enoyl-[acp] + NADH + H+ (R04969, EC 1.3.1.9). Catalysed by enoyl-[acyl-carrier protein] reductase I: M673_00060, M673_09640. Alternatively: Hexadecanoyl-[acp] + NADP+ <=> trans-Hexadec-2-enoyl-[acp] + NADPH + H+ (R04970, EC 1.3.1.10). Catalysed by enoyl-[acyl-carrier protein] reductase I: M673_00060, M673_09640.

Fatty acid biosynthesis, initiation (module M00082, complete in this genome):
1) Acetyl-CoA => Malonyl-CoA. ATP + Acetyl-CoA + HCO3- <=> ADP + Orthophosphate + Malonyl-CoA (R00742, EC 6.4.1.2). Catalysed by acetyl-CoA carboxylase, biotin carboxylase subunit: M673_11580, M673_22900; acetyl-CoA carboxylase carboxyl transferase subunit alpha: M673_16575; acetyl-CoA carboxylase carboxyl transferase subunit beta: M673_00135; acetyl-CoA carboxylase biotin carboxyl carrier protein: M673_11575, M673_22905; acetyl-CoA/propionyl-CoA/long-chain acyl-CoA carboxylase, biotin carboxylase, biotin carboxyl carrier protein: M673_18725.
2) Malonyl-CoA => Malonyl-[acyl-carrier protein]. Malonyl-CoA + Acyl-carrier protein <=> CoA + Malonyl-[acyl-carrier protein] (R01626, EC 2.3.1.39). Catalysed by [acyl-carrier-protein] S-malonyltransferase: M673_13070.
3) From the substrate of step 1: Acetyl-CoA => Acetyl-[acyl-carrier protein]. Reaction R01624. No gene is listed for this step.
4) Acetyl-[acyl-carrier protein] + Malonyl-[acyl-carrier protein] => Acetoacetyl-[acp]. Reaction R04355 (M673_00055, M673_13055, M673_14140, M673_14145), as in step 1 of module M00083.
Alternative to steps 3-4: Acetyl-CoA + Malonyl-[acyl-carrier protein] => Acetoacetyl-[acp]. Acetyl-CoA + Malonyl-[acyl-carrier protein] <=> Acetoacetyl-[acp] + CoA + CO2 (R10707, EC 2.3.1.180). Catalysed by 3-oxoacyl-[acyl-carrier-protein] synthase III: M673_12785.

beta-Oxidation (module M00087, partly present):
1) Palmitoyl-CoA => trans-Hexadec-2-enoyl-CoA. Palmitoyl-CoA + FAD <=> trans-Hexadec-2-enoyl-CoA + FADH2 (R01279, EC 1.3.99.-). Catalysed by acyl-CoA dehydrogenase: M673_09565.
2) trans-Hexadec-2-enoyl-CoA <=> (S)-3-Hydroxyhexadecanoyl-CoA. (S)-3-Hydroxyhexadecanoyl-CoA <=> trans-Hexadec-2-enoyl-CoA + H2O (R04738, EC 4.2.1.17). Catalysed by 3-hydroxyacyl-CoA dehydrogenase / enoyl-CoA hydratase / 3-hydroxybutyryl-CoA epimerase: M673_09575, M673_14395.
3) (S)-3-Hydroxyhexadecanoyl-CoA <=> 3-Oxopalmitoyl-CoA. (S)-3-Hydroxyhexadecanoyl-CoA + NAD+ <=> 3-Oxopalmitoyl-CoA + NADH + H+ (R04737, EC 1.1.1.35). Catalysed by 3-hydroxyacyl-CoA dehydrogenase / enoyl-CoA hydratase / 3-hydroxybutyryl-CoA epimerase: M673_09575, M673_14395.
4) 3-Oxopalmitoyl-CoA <=> Tetradecanoyl-CoA + Acetyl-CoA. Reaction R03991. No gene is listed for this step.
5) Tetradecanoyl-CoA => trans-Tetradec-2-enoyl-CoA. Tetradecanoyl-CoA + FAD <=> trans-Tetradec-2-enoyl-CoA + FADH2 (R03990, EC 1.3.99.-). Catalysed by acyl-CoA dehydrogenase: M673_09565.
6) trans-Tetradec-2-enoyl-CoA <=> (S)-3-Hydroxytetradecanoyl-CoA. (S)-3-Hydroxytetradecanoyl-CoA <=> trans-Tetradec-2-enoyl-CoA + H2O (R04740, EC 4.2.1.17). Catalysed by 3-hydroxyacyl-CoA dehydrogenase / enoyl-CoA hydratase / 3-hydroxybutyryl-CoA epimerase: M673_09575, M673_14395.
7) (S)-3-Hydroxytetradecanoyl-CoA <=> 3-Oxotetradecanoyl-CoA. (S)-3-Hydroxytetradecanoyl-CoA + NAD+ <=> 3-Oxotetradecanoyl-CoA + NADH (R04739, EC 1.1.1.35). Catalysed by 3-hydroxyacyl-CoA dehydrogenase / enoyl-CoA hydratase / 3-hydroxybutyryl-CoA epimerase: M673_09575, M673_14395.
8) 3-Oxotetradecanoyl-CoA <=> Lauroyl-CoA + Acetyl-CoA. Reaction R03858. No gene is listed for this step.
9) Lauroyl-CoA => 2-trans-Dodecenoyl-CoA. Lauroyl-CoA + FAD <=> 2-trans-Dodecenoyl-CoA + FADH2 (R03857, EC 1.3.99.-). Catalysed by acyl-CoA dehydrogenase: M673_09565.
10) 2-trans-Dodecenoyl-CoA <=> (S)-3-Hydroxydodecanoyl-CoA. (S)-3-Hydroxydodecanoyl-CoA <=> 2-trans-Dodecenoyl-CoA + H2O (R04170, EC 4.2.1.17). Catalysed by 3-hydroxyacyl-CoA dehydrogenase / enoyl-CoA hydratase / 3-hydroxybutyryl-CoA epimerase: M673_09575, M673_14395.
11) (S)-3-Hydroxydodecanoyl-CoA <=> 3-Oxododecanoyl-CoA. (S)-3-Hydroxydodecanoyl-CoA + NAD+ <=> 3-Oxododecanoyl-CoA + NADH + H+ (R04741, EC 1.1.1.35). Catalysed by 3-hydroxyacyl-CoA dehydrogenase / enoyl-CoA hydratase / 3-hydroxybutyryl-CoA epimerase: M673_09575, M673_14395.
12) 3-Oxododecanoyl-CoA <=> Decanoyl-CoA + Acetyl-CoA. Reaction R04742. No gene is listed for this step.
13) Decanoyl-CoA => trans-Dec-2-enoyl-CoA. Decanoyl-CoA + FAD <=> trans-Dec-2-enoyl-CoA + FADH2 (R04754, EC 1.3.99.-). Catalysed by acyl-CoA dehydrogenase: M673_09565.
14) trans-Dec-2-enoyl-CoA <=> (S)-Hydroxydecanoyl-CoA. (S)-Hydroxydecanoyl-CoA <=> trans-Dec-2-enoyl-CoA + H2O (R04744, EC 4.2.1.17). Catalysed by 3-hydroxyacyl-CoA dehydrogenase / enoyl-CoA hydratase / 3-hydroxybutyryl-CoA epimerase: M673_09575, M673_14395.
15) (S)-Hydroxydecanoyl-CoA <=> 3-Oxodecanoyl-CoA. Reaction R04743. No gene is listed for this step.
16) 3-Oxodecanoyl-CoA <=> Octanoyl-CoA + Acetyl-CoA. Reaction R03778. No gene is listed for this step.
17) Octanoyl-CoA => trans-Oct-2-enoyl-CoA. Octanoyl-CoA + FAD <=> trans-Oct-2-enoyl-CoA + FADH2 (R03777, EC 1.3.99.-). Catalysed by acyl-CoA dehydrogenase: M673_09565.
18) trans-Oct-2-enoyl-CoA <=> (S)-3-Hydroxyoctanoyl-CoA. (S)-3-Hydroxyoctanoyl-CoA <=> trans-Oct-2-enoyl-CoA + H2O (R04746, EC 4.2.1.17). Catalysed by 3-hydroxyacyl-CoA dehydrogenase / enoyl-CoA hydratase / 3-hydroxybutyryl-CoA epimerase: M673_09575, M673_14395.
19) (S)-3-Hydroxyoctanoyl-CoA <=> 3-Oxooctanoyl-CoA. (S)-3-Hydroxyoctanoyl-CoA + NAD+ <=> 3-Oxooctanoyl-CoA + NADH + H+ (R04745, EC 1.1.1.35). Catalysed by 3-hydroxyacyl-CoA dehydrogenase / enoyl-CoA hydratase / 3-hydroxybutyryl-CoA epimerase: M673_09575, M673_14395.
20) 3-Oxooctanoyl-CoA <=> Hexanoyl-CoA + Acetyl-CoA. Reaction R04747. No gene is listed for this step.
21) Hexanoyl-CoA => trans-Hex-2-enoyl-CoA. Hexanoyl-CoA + FAD <=> trans-Hex-2-enoyl-CoA + FADH2 (R04751, EC 1.3.8.1, 1.3.99.-). Catalysed by butyryl-CoA dehydrogenase: M673_22560; acyl-CoA dehydrogenase: M673_09565.
22) trans-Hex-2-enoyl-CoA <=> (S)-Hydroxyhexanoyl-CoA. (S)-Hydroxyhexanoyl-CoA <=> trans-Hex-2-enoyl-CoA + H2O (R04749, EC 4.2.1.17). Catalysed by 3-hydroxyacyl-CoA dehydrogenase / enoyl-CoA hydratase / 3-hydroxybutyryl-CoA epimerase: M673_09575, M673_14395.
23) (S)-Hydroxyhexanoyl-CoA <=> 3-Oxohexanoyl-CoA. (S)-Hydroxyhexanoyl-CoA + NAD+ <=> 3-Oxohexanoyl-CoA + NADH + H+ (R04748, EC 1.1.1.35). Catalysed by 3-hydroxyacyl-CoA dehydrogenase / enoyl-CoA hydratase / 3-hydroxybutyryl-CoA epimerase: M673_09575, M673_14395.
24) 3-Oxohexanoyl-CoA <=> Butanoyl-CoA + Acetyl-CoA. Acetyl-CoA + Butanoyl-CoA <=> CoA + 3-Oxohexanoyl-CoA (R01177, EC 2.3.1.9). Catalysed by acetyl-CoA C-acetyltransferase: M673_05585, M673_09570, M673_14385, M673_22565.
25) Butanoyl-CoA <=> Crotonoyl-CoA. Butanoyl-CoA + FAD <=> FADH2 + Crotonoyl-CoA (R01175, EC 1.3.8.1, 1.3.99.-). Catalysed by butyryl-CoA dehydrogenase: M673_22560; acyl-CoA dehydrogenase: M673_09565.
26) Crotonoyl-CoA <=> (S)-3-Hydroxybutanoyl-CoA. (S)-3-Hydroxybutanoyl-CoA <=> Crotonoyl-CoA + H2O (R03026, EC 4.2.1.17). Catalysed by 3-hydroxyacyl-CoA dehydrogenase / enoyl-CoA hydratase / 3-hydroxybutyryl-CoA epimerase: M673_09575, M673_14395.
27) (S)-3-Hydroxybutanoyl-CoA <=> Acetoacetyl-CoA. (S)-3-Hydroxybutanoyl-CoA + NAD+ <=> Acetoacetyl-CoA + NADH + H+ (R01975, EC 1.1.1.35). Catalysed by 3-hydroxyacyl-CoA dehydrogenase / enoyl-CoA hydratase / 3-hydroxybutyryl-CoA epimerase: M673_09575, M673_14395.
28) Acetoacetyl-CoA <=> Acetyl-CoA. 2 Acetyl-CoA <=> CoA + Acetoacetyl-CoA (R00238, EC 2.3.1.9). Catalysed by acetyl-CoA C-acetyltransferase: M673_05585, M673_09570, M673_14385, M673_22565.

Further reactions:
Hexadecanoic acid => Palmitoyl-CoA. ATP + Hexadecanoic acid + CoA <=> AMP + Palmitoyl-CoA + Diphosphate (R01280, EC 6.2.1.3). Catalysed by long-chain-fatty-acid---CoA ligase: M673_01900.
Hexadecanoyl-[acp] => 3-Oxostearoyl-[acp]. Hexadecanoyl-[acp] + Malonyl-[acyl-carrier protein] <=> 3-Oxostearoyl-[acp] + Acyl-carrier protein + CO2 (R07762, EC 2.3.1.179, 2.3.1.41). Catalysed by 3-oxoacyl-[acyl-carrier-protein] synthase I: M673_00055; 3-oxoacyl-[acyl-carrier-protein] synthase II: M673_13055, M673_14140, M673_14145.
3-Oxostearoyl-[acp] => (3R)-3-Hydroxyoctadecanoyl-[acyl-carrier protein]. 3-Oxostearoyl-[acp] + NADPH + H+ <=> (3R)-3-Hydroxyoctadecanoyl-[acyl-carrier protein] + NADP+ (R07763, EC 1.1.1.100). Catalysed by 3-oxoacyl-[acyl-carrier protein] reductase: M673_00830, M673_04110, M673_06415, M673_13065, M673_22095.
(3R)-3-Hydroxyoctadecanoyl-[acyl-carrier protein] => (2E)-Octadecenoyl-[acp]. (3R)-3-Hydroxyoctadecanoyl-[acyl-carrier protein] <=> (2E)-Octadecenoyl-[acp] + H2O (R07764, EC 2.3.1.-, 4.2.1.-). Catalysed by 3-hydroxyacyl-[acyl-carrier-protein] dehydratase: M673_11160.
(2E)-Octadecenoyl-[acp] => Octadecanoyl-[acyl-carrier protein]. (2E)-Octadecenoyl-[acp] + NADH + H+ <=> Octadecanoyl-[acyl-carrier protein] + NAD+ (R07765, EC 1.3.1.9). Catalysed by enoyl-[acyl-carrier protein] reductase I: M673_00060, M673_09640.

Modules complete in this genome:
beta-Oxidation, acyl-CoA synthesis (M00086)
Fatty acid biosynthesis, initiation (M00082)
Fatty acid biosynthesis, elongation (M00083)
